Model Exported from COBRA Toolbox (emilpaulitz/PCM): Glyoxylate and dicarboxylate metabolism
Organism: Arabidopsis thaliana
15 reactions and 11 genes.
The model file names no subsystems; reactions are grouped by the subsystem or pathway that their identifiers have in BiGG, VMH, KEGG or MetaCyc, so a group may be only a fragment of its pathway.

- CO2 + NADH + 4.06226 prot_Q9S7E4 -> NAD+ + Formate in the chloroplast. For dehydrogenase, encoded by FDH [At5g14780].
- NAD+ + Formate + 4.06226 prot_Q9S7E4 -> CO2 + NADH in the chloroplast. For dehydrogenase (reversible), encoded by FDH [At5g14780].
- NAD+ + Formate + 10.0792 prot_Q9S7E4 -> CO2 + NADH in the chloroplast. formate:NAD+ oxidoreductase, encoded by FDH [At5g14780].
- 0.306794 prot_standard + 2 Hydrogen peroxide -> 2 H2O + O2 in the chloroplast. hydrogen-peroxide:hydrogen-peroxide oxidoreductase, no gene assigned. Imported from aragem model, gpr from Uniprot
- 2 H+ + 2-Oxoglutarate + L-Glutamine + 2 Reduced ferredoxin + 0.360406 prot_Q9T0P4 -> 2 L-Glutamate + 2 Oxidized ferredoxin in the chloroplast. L-glutamate:ferredoxin oxidoreductase (transaminating), encoded by GLU2 [At2g41220].
- 2 H+ + 2-Oxoglutarate + L-Glutamine + 2 Reduced ferredoxin + 0.358378 prot_Q9ZNZ7 -> 2 L-Glutamate + 2 Oxidized ferredoxin in the chloroplast. L-glutamate:ferredoxin oxidoreductase (transaminating), encoded by GLU1 [At5g04140].
- 2 H+ + 2-Oxoglutarate + L-Glutamine + 2 Reduced ferredoxin + 0.490468 prot_Q9LV03 -> 2 L-Glutamate + 2 Oxidized ferredoxin in the chloroplast. L-glutamate:ferredoxin oxidoreductase (transaminating), encoded by GLT1 [At5g53460].
- CO2 + NADH + 1.52915 prot_Q9S7E4 -> NAD+ + Formate in the chloroplast. formate:NAD+ oxidoreductase (reversible), encoded by FDH [At5g14780].
- H2O + 10-Formyltetrahydrofolate + 0.306794 prot_standard -> H+ + 5,6,7,8-Tetrahydrofolate + Formate in the chloroplast. 10-formyltetrahydrofolate amidohydrolase, no gene assigned. Evidence and GPR from Uniprot or BRENDA
- O2 + Ribulose 1,5-bisphosphate + 3 rubisco carboxylation/oxygenation constraint + 3.58774 prot_O03042 + 1.36965 prot_P10795 -> 2 H+ + (R)-3-phosphoglycerate + 2-Phosphoglycolate in the chloroplast. RuBisCO, encoded by rbcL [AtCg00490] and RBCS1A [At1g67090].
- H2O + 2-Phosphoglycolate + 0.0378253 prot_P0DKC3 -> Orthophosphate + Glycolate in the chloroplast. 2-phosphoglycolate phosphohydrolase, encoded by PGLP1 [At5g36700].
- H2O + 2-Phosphoglycolate + 0.0378253 prot_P0DKC4 -> Orthophosphate + Glycolate in the chloroplast. 2-phosphoglycolate phosphohydrolase, encoded by AT5G36790 [At5g36790].
- O2 + Ribulose 1,5-bisphosphate + 3 rubisco carboxylation/oxygenation constraint + 3.58774 prot_O03042 + 1.37425 prot_P10798 -> 2 H+ + (R)-3-phosphoglycerate + 2-Phosphoglycolate in the chloroplast. RuBisCO, encoded by rbcL [AtCg00490] and RBCS3B [At5g38410].
- O2 + Ribulose 1,5-bisphosphate + 3 rubisco carboxylation/oxygenation constraint + 3.58774 prot_O03042 + 1.37873 prot_P10797 -> 2 H+ + (R)-3-phosphoglycerate + 2-Phosphoglycolate in the chloroplast. RuBisCO, encoded by rbcL [AtCg00490] and RBCS2B [At5g38420].
- O2 + Ribulose 1,5-bisphosphate + 3 rubisco carboxylation/oxygenation constraint + 3.58774 prot_O03042 + 1.37439 prot_P10796 -> 2 H+ + (R)-3-phosphoglycerate + 2-Phosphoglycolate in the chloroplast. RuBisCO, encoded by rbcL [AtCg00490] and RBCS1B [At5g38430].

Genes: FDH, GLU2, GLU1, GLT1, PGLP1, AT5G36790, rbcL, RBCS1A, RBCS3B, RBCS2B, RBCS1B